Isoquinoline alkaloid biosynthesis in Streptococcus pneumoniae (strain JJA)
Subsystem of Path2Models BMID000000140456, a genome-scale metabolic model of Streptococcus pneumoniae (strain JJA). It holds 1 reaction.
The model assigns no subsystems; reactions are grouped by the KEGG pathway of their KEGG reaction, so a group may be only a fragment of its pathway. Arrows are two-way because the pipeline did not curate directions.

reaction | equation | compartment | EC | gene rule | PMID
MNXR32524_i: L-tyrosine:2-oxoglutarate aminotransferase | 2-oxoglutarate + L-tyrosine zwitterion ⇌ 3-(4-hydroxyphenyl)pyruvate + L-glutamate | intracellular | 2.6.1.1, 2.6.1.5, 2.6.1.57, 2.6.1.9 | - | -